S1SBMLmodel (csiharath/Mitocore_Calpainopathy): Boundary Conditions - Lipids
Organism: Homo sapiens
3 reactions.

1. PCHOLHSTDe Phosphatidylcholine (PCHOLHSTDe)
   Phosphatidylcholine [cytosol] <=> Phosphatidylcholine [external]

2. PSt3 Phosphatidylserine (PSt3)
   Phosphatidylserine [external] <=> Phosphatidylserine [cytosol]

3. PEt Phosphatidylethanolamine (PEt)
   Phosphatidylethanolamine [external] <=> Phosphatidylethanolamine [cytosol]